One subsystem of AGORA2 Comamonas testosteroni NBRC 100989, a genome-scale metabolic model of Comamonas testosteroni NBRC 100989, version 2.01: 11 reactions and 13 genes.

1. 4-amino-5-hydroxymethyl-2-methylpyrimidine synthetase
   5-amino-1-(5-phospho-D-ribosyl)imidazole + Water -> 4-Amino-5-hydroxymethyl-2-methylpyrimidine + glycolaldehyde + 0.5 O2 + hydrogenphosphate  (cytosol)
   Genes: COMTE_RS21465

2. hydroxymethylpyrimidine kinase (ATP), EC 2.7.1.49
   4-Amino-5-hydroxymethyl-2-methylpyrimidine + ATP -> 4-Amino-2-methyl-5-phosphomethylpyrimidine + ADP + proton  (cytosol)
   Genes: COMTE_RS08500

3. phosphomethylpyrimidine kinase, EC 2.7.4.7
   4-Amino-2-methyl-5-phosphomethylpyrimidine + ATP -> 2-Methyl-4-amino-5-hydroxymethylpyrimidine diphosphate + ADP  (cytosol)
   Genes: 1111078.3.1595_18.peg or 1111078.3.269_18.peg

4. thiamine-phosphate diphosphorylase, EC 2.5.1.3
   2-Methyl-4-amino-5-hydroxymethylpyrimidine diphosphate + 4-Methyl-5-(2-phosphoethyl)-thiazole + proton -> Diphosphate + Thiamin monophosphate  (cytosol)
   Genes: COMTE_RS04145

5. thiamine-phosphate kinase, EC 2.7.4.16
   ATP + Thiamin monophosphate -> ADP + Thiamine diphosphate  (cytosol)
   Genes: COMTE_RS10795

6. Thiamine-phosphate diphosphorylase
   2-Methyl-4-amino-5-hydroxymethylpyrimidine diphosphate + 4-Methyl-5-[2-(phosphonooxy)ethyl]-1,3-thiazole-2-carboxylate + 2 proton <-> Carbon dioxide + Diphosphate + Thiamin monophosphate  (cytosol)
   Genes: 1111078.3.775_5.peg

7. 4-amino-2-methyl-5-phosphomethylpyrimidine synthetase
   5-amino-1-(5-phospho-D-ribosyl)imidazole + Water + Nicotinamide adenine dinucleotide -> 4-Amino-2-methyl-5-phosphomethylpyrimidine + 2 Formate + 3 proton + Nicotinamide adenine dinucleotide - reduced  (cytosol)

8. Glycine oxidase, EC 1.4.3.19
   Glycine + O2 -> Hydrogen peroxide + Iminoglycine  (cytosol)
   Genes: 1111078.3.778.peg

9. Thiazole synthase
   1-deoxy-D-xylulose 5-phosphate + Iminoglycine + Thiocarboxy-[ThiS protein] <-> 2-[(2R,5Z)-2-Carboxy-4-methylthiazol-5(2H)-ylidene]ethyl phosphate + 2 Water + proton + [ThiS protein]  (cytosol)
   Genes: 1111078.3.776.peg

10. Glycine oxidase, EC 1.4.3.19, 1.4.3.3
   Glycine + Water + O2 -> glyoxylate + Hydrogen peroxide + Ammonium  (cytosol)
   Genes: COMTE_RS04160

11. thiazole phosphate synthesis
   ATP + L-cysteine + 1-deoxy-D-xylulose 5-phosphate + L-tyrosine -> 4-Hydroxy-benzyl alcohol + 4-Methyl-5-(2-phosphoethyl)-thiazole + L-alanine + AMP + Carbon dioxide + Water + proton + Diphosphate  (cytosol)
   Genes: unknown genes and COMTE_RS04150 and COMTE_RS24165 and unknown gene and COMTE_RS04155

Subsystem: Thiamine metabolism